De Novo Triacylglycerol Biosynthesis TG(18:2(9Z,12Z)/18:4(6Z,9Z,12Z,15Z)/22:5(7Z,10Z,13Z,16Z,19Z)) (SMP0024374, PW025249)

Organism: Homo sapiens
Category: Metabolic

Summary
A triglyceride (TG, triacylglycerol, TAG, or triacylglyceride) is an ester derived from glycerol and three fatty acids. Triglycerides are the main constituents of body fat in humans and other animals, as well as vegetable fat. They are also present in the blood to enable the bidirectional transference of adipose fat and blood glucose from the liver, and are a major component of human skin oils. (Wikipedia) De novo biosynthesis of triglycerides is also known as the phosphatidic acid pathway, and it is mainly associated with the liver and adipose tissue. All membrane-localized enzymes are coloured dark green in the image. First, dihydroxyacetone phosphate (or glycerone phosphate) from glycolysis is used by the cytosolic enzyme glycerol-3-phosphate dehydrogenase [NAD(+)] to synthesize sn-glycerol 3-phosphate. Second, the mitochondrial outer membrane enzyme glycerol-3-phosphate acyltransferase esterifies an acyl-group to the sn-1 position of sn-glycerol 3-phosphate to form 1-acyl-sn-glycerol 3-phosphate (lysophosphatidic acid or LPA). The next three steps are localized to the endoplasmic reticulum membrane. The enzyme 1-acyl-sn-glycerol-3-phosphate acyltransferase converts LPA into phosphatidic acid (1,2-diacyl-sn-glycerol 3-phosphate) by esterifying an acyl-group to the sn-2 position of the glycerol backbone. Next, magnesium-dependent phosphatidate phosphatase catalyzes the conversion of phosphatidic acid into diacylglycerol. Last, the enzyme diacylglycerol O-acyltransferase synthesizes triacylglycerol from diacylglycerol and a fatty acyl-CoA.

Reactions and transport
1. NADH + Dihydroxyacetone phosphate + Hydrogen Ion => NAD + Glycerol 3-phosphate; enzyme: Glycerol-3-phosphate dehydrogenase [NAD(+)], cytoplasmic (GPD1)
2. Linoleoyl-CoA + Glycerol 3-phosphate => Coenzyme A + LPA(18:2(9Z,12Z)/0:0); enzyme: Glycerol-3-phosphate acyltransferase 1, mitochondrial (GPAM)
3. LPA(18:2(9Z,12Z)/0:0) + Stearidonoyl-CoA => Coenzyme A + PA(18:2(9Z,12Z)/18:4(6Z,9Z,12Z,15Z)); enzyme: 1-acyl-sn-glycerol-3-phosphate acyltransferase alpha (AGPAT1)
4. Water + PA(18:2(9Z,12Z)/18:4(6Z,9Z,12Z,15Z)) => DG(18:2(9Z,12Z)/18:4(6Z,9Z,12Z,15Z)/0:0) + Phosphate; enzyme: Phosphatidate phosphatase LPIN1 (LPIN1)
5. Clupanodonoyl-CoA + DG(18:2(9Z,12Z)/18:4(6Z,9Z,12Z,15Z)/0:0) => Coenzyme A + TG(18:2(9Z,12Z)/18:4(6Z,9Z,12Z,15Z)/22:5(7Z,10Z,13Z,16Z,19Z)); enzyme: Diacylglycerol O-acyltransferase 1 (DGAT1)

Linked pathways
Glycolysis via Dihydroxyacetone phosphate

Proteins
Glycerol-3-phosphate acyltransferase 1, mitochondrial (GPAM, Q9HCL2); Glycerol-3-phosphate dehydrogenase [NAD(+)], cytoplasmic (GPD1, P21695); 1-acyl-sn-glycerol-3-phosphate acyltransferase alpha (AGPAT1, Q99943); Diacylglycerol O-acyltransferase 1 (DGAT1, O75907); Phosphatidate phosphatase LPIN1 (LPIN1, Q14693)

Metabolites
Clupanodonoyl-CoA; Coenzyme A; DG(18:2(9Z,12Z)/18:4(6Z,9Z,12Z,15Z)/0:0); Dihydroxyacetone phosphate; Glycerol 3-phosphate; Hydrogen Ion; LPA(18:2(9Z,12Z)/0:0); Linoleoyl-CoA; NAD; NADH; PA(18:2(9Z,12Z)/18:4(6Z,9Z,12Z,15Z)); Phosphate; Stearidonoyl-CoA; TG(18:2(9Z,12Z)/18:4(6Z,9Z,12Z,15Z)/22:5(7Z,10Z,13Z,16Z,19Z)); Water

References
PMID 18238778, PMID 21873652, PMID 16214399, PMID 8944226, PMID 24549054, PMID 7772607, PMID 14702039, PMID 17974005